A KEGG organism pathway
Organism: Bradyrhizobium japonicum USDA 6 (Prokaryotes > Bacteria > Alphaproteobacteria > Bradyrhizobium)
Genes are placed on KEGG's reference pathway by orthology. The organism may not use every step.

Reactions:
  epsilon-Caprolactone => 6-Hydroxyhexanoic acid. epsilon-Caprolactone + H2O <=> 6-Hydroxyhexanoic acid (R03751, EC 3.1.1.17, 3.1.1.83). Catalysed by gluconolactonase: BJ6T_03340, BJ6T_30140, BJ6T_68090, BJ6T_63770, BJ6T_69530, BJ6T_27230, BJ6T_69450, BJ6T_76800; epsilon-lactone hydrolase: BJ6T_46960.
  5-Carboxy-2-pentenoyl-CoA => (3S)-3-Hydroxyadipyl-CoA. 5-Carboxy-2-pentenoyl-CoA + H2O <=> (3S)-3-Hydroxyadipyl-CoA (R06942, EC 4.2.1.17). Catalysed by enoyl-CoA hydratase: BJ6T_67310; 3-hydroxyacyl-CoA dehydrogenase / enoyl-CoA hydratase / 3-hydroxybutyryl-CoA epimerase: BJ6T_74090, BJ6T_87130.
  (3S)-3-Hydroxyadipyl-CoA => 3-Oxoadipyl-CoA. (3S)-3-Hydroxyadipyl-CoA + NAD+ <=> 3-Oxoadipyl-CoA + NADH + H+ (R06941, EC 1.1.1.35). Catalysed by 3-hydroxyacyl-CoA dehydrogenase / enoyl-CoA hydratase / 3-hydroxybutyryl-CoA epimerase: BJ6T_74090, BJ6T_87130.
  Cyclohexyl isocyanide => N-Cyclohexylformamide. N-Cyclohexylformamide <=> Cyclohexyl isocyanide + H2O (R05771, EC 4.2.1.103). Catalysed by cyclohexyl-isocyanide hydratase: BJ6T_55320.

Compounds on the reference map, across all species:
Cyclohexanone; Cyclohexylamine; Cyclohexanol; 2-Hydroxycyclohexan-1-one; N-(6-Aminohexanoyl)-6-aminohexanoate; epsilon-Caprolactone; 3-Oxoadipyl-CoA; 6-Aminohexanoate; Cyclohexylsulfamate; 6-Hydroxyhexan-6-olide; trans-1,2-Cyclohexanediol; 1,8-Diazacyclotetradecane-2,9-dione; Adipate semialdehyde; 6-Hydroxyhexanoic acid; Adipate; Cyclohexane-1,2-dione; epsilon-Caprolactam; Cyclohexane; N-Cyclohexylformamide; Cyclohexyl isocyanide; cis-1,2-Cyclohexanediol; Adipyl-CoA; 5-Carboxy-2-pentenoyl-CoA; (3S)-3-Hydroxyadipyl-CoA; [N-(6-Aminohexanoyl)]n; 6-Aminohexanoate cyclic oligomer

Name of this pathway: Caprolactam degradation - Bradyrhizobium japonicum USDA 6
KEGG pathway bju00930
Class: Metabolism > Xenobiotics biodegradation and metabolism

Related pathways:
  Benzoate degradation
